blankName (SysBioChalmers/Yarrowia_Multifactor): Pentose and glucuronate interconversions
Organism: Yarrowia lipolytica CLIB122
23 reactions and 14 genes.

reaction | equation | compartment | EC | gene rule | PMID
320: D-arabinose 1-dehydrogenase (NAD) | NAD + D-arabinose + 0.0813353 prot_Q6BZU5 → H+_p+1 + NADH + D-arabinono-1,4-lactone | cytoplasm | - | YALI0F30811g | - Closed in the default model.
1093: xylose reductase | H+_p+1 + D-xylose + NADPH + 0.0415139 prot_Q6C9X2 → xylitol + NADP(+) | cytoplasm | - | YALI0D07634g | -
1092: xylitol dehydrogenase (D-xyulose-forming) | xylitol + NAD + 0.0622974 prot_Q6C648 → H+_p+1 + D-xylulose + NADH | cytoplasm | - | YALI0E12463g | -
205: arabinose reductase | H+_p+1 + L-arabinose + NADPH + 0.247413 prot_Q6C9X2 → L-arabinitol + NADP(+) | cytoplasm | - | YALI0D07634g | -
321_EXP_1: D-arabinose 1-dehydrogenase (NADP) | NADP(+) + D-arabinose + 0.637781 prot_Q6CGV3 → H+_p+1 + NADPH + D-arabinono-1,4-lactone | cytoplasm | - | YALI0A15906g | - Closed in the default model.
iYL0478_REV: UDP-glucose:NAD+ 6-oxidoreductase (reversible) | 3 H+_p+1 + 2 NADH + UDP-D-glucuronate + 6.87579 prot_Q6C7T7 → 2 NAD + H2O + UDP-D-glucose | cytoplasm | - | YALI0D25476g | -
iYL0478: UDP-glucose:NAD+ 6-oxidoreductase | 2 NAD + H2O + UDP-D-glucose + 2.05743 prot_Q6C7T7 → 3 H+_p+1 + 2 NADH + UDP-D-glucuronate | cytoplasm | - | YALI0D25476g | -
yli0040: erythrose reductase | H+_p+1 + NADH + erythrose + 0.826397 prot_standard → NAD + erythritol | cytoplasm | - | - | -
yli0040_REV: erythrose reductase (reversible) | NAD + erythritol + 0.826397 prot_standard → H+_p+1 + NADH + erythrose | cytoplasm | - | - | -
yli0042: arabinitol dehydrogenase | H+_p+1 + D-xylulose + NADH + 0.826397 prot_standard → NAD + D-arabinitol | cytoplasm | - | - | -
yli0042_REV: arabinitol dehydrogenase (reversible) | NAD + D-arabinitol + 0.826397 prot_standard → H+_p+1 + D-xylulose + NADH | cytoplasm | - | - | -
1094: xylulokinase | D-xylulose + ATP + 14.2129 prot_Q6C246 → H+_p+1 + ADP + D-xylulose 5-phosphate | cytoplasm | - | YALI0F10923g | -
yli0039_REV: erythrose kinase (reversible) | ATP + erythrose + 0.826397 prot_standard → D-erythrose 4-phosphate + ADP | cytoplasm | - | - | -
yli0039: erythrose kinase | D-erythrose 4-phosphate + ADP + 0.826397 prot_standard → ATP + erythrose | cytoplasm | - | - | -
319: D-arabinono-1,4-lactone oxidase | oxygen + D-arabinono-1,4-lactone + 0.782828 prot_Q6CG88 → hydrogen peroxide + dehydro-D-arabinono-1,4-lactone | cytoplasm | - | YALI0A21263g | -
319_REV: D-arabinono-1,4-lactone oxidase (reversible) | hydrogen peroxide + dehydro-D-arabinono-1,4-lactone + 3.23234 prot_Q6CG88 → oxygen + D-arabinono-1,4-lactone | cytoplasm | - | YALI0A21263g | -
321_EXP_2: D-arabinose 1-dehydrogenase (NADP) | NADP(+) + D-arabinose + 0.69924 prot_Q6CFG7 → H+_p+1 + NADPH + D-arabinono-1,4-lactone | cytoplasm | - | YALI0B07117g | - Closed in the default model.
321_EXP_3: D-arabinose 1-dehydrogenase (NADP) | NADP(+) + D-arabinose + 0.638656 prot_Q6CDR7 → H+_p+1 + NADPH + D-arabinono-1,4-lactone | cytoplasm | - | YALI0B21780g | - Closed in the default model.
321_EXP_4: D-arabinose 1-dehydrogenase (NADP) | NADP(+) + D-arabinose + 0.640072 prot_Q6CCI5 → H+_p+1 + NADPH + D-arabinono-1,4-lactone | cytoplasm | - | YALI0C09119g | - Closed in the default model.
321_EXP_5: D-arabinose 1-dehydrogenase (NADP) | NADP(+) + D-arabinose + 0.651488 prot_Q6CC16 → H+_p+1 + NADPH + D-arabinono-1,4-lactone | cytoplasm | - | YALI0C13508g | - Closed in the default model.
321_EXP_6: D-arabinose 1-dehydrogenase (NADP) | NADP(+) + D-arabinose + 0.639569 prot_Q6CAC3 → H+_p+1 + NADPH + D-arabinono-1,4-lactone | cytoplasm | - | YALI0D04092g | - Closed in the default model.
321_EXP_7: D-arabinose 1-dehydrogenase (NADP) | NADP(+) + D-arabinose + 0.638004 prot_Q6C5G1 → H+_p+1 + NADPH + D-arabinono-1,4-lactone | cytoplasm | - | YALI0E18348g | - Closed in the default model.
321_EXP_8: D-arabinose 1-dehydrogenase (NADP) | NADP(+) + D-arabinose + 0.677673 prot_Q6C2L0 → H+_p+1 + NADPH + D-arabinono-1,4-lactone | cytoplasm | - | YALI0F06974g | - Closed in the default model.

Genes: YALI0E12463g, YALI0D07634g, YALI0F10923g, YALI0A21263g, YALI0F30811g, YALI0A15906g, YALI0B07117g, YALI0B21780g, YALI0C09119g, YALI0C13508g, YALI0D04092g, YALI0E18348g, YALI0F06974g, YALI0D25476g